Path2Models BMID000000141170: Phenylalanine metabolism
Organism: Vibrio parahaemolyticus serotype O3:K6 (strain RIMD 2210633)
18 reactions and 31 genes.
The model assigns no subsystems; reactions are grouped by the KEGG pathway of their KEGG reaction, so a group may be only a fragment of its pathway. Arrows are two-way because the pipeline did not curate directions.

- 2-oxoglutarate + L-phenylalanine <-> keto-phenylpyruvate + L-glutamate in the intracellular. L-Phenylalanine:2-oxoglutarate aminotransferase (EC 2.6.1.1, 2.6.1.24, 2.6.1.42, 2.6.1.5, 2.6.1.57, 2.6.1.58, 2.6.1.60, 2.6.1.7, 2.6.1.9), encoded by VP_RS09230 or hisC or VP_RS19660 or MetaCyc_GHK4_4169_MONOMER or MetaCyc_GHK4_1951_MONOMER. KEGG R00694.
- CO(2) + (2-hydroxyphenyl)acetate <-> keto-phenylpyruvate + dioxygen in the intracellular. Phenylpyruvate:oxygen oxidoreductase (hydroxylating,decarboxylating) (EC 1.13.11.27), encoded by hppD or MetaCyc_GHK4_1398_MONOMER. KEGG R01372.
- 5,6,7,8-tetrahydrobiopterin + dioxygen + L-phenylalanine <-> H2O + D-erythro-7,8-dihydrobiopterin + L-tyrosine zwitterion in the intracellular. L-Phenylalanine,tetrahydrobiopterin:oxygen oxidoreductase (4-hydroxylating) (EC 1.14.16.1), encoded by phhA. KEGG R01795.
- dioxygen + L-phenylalanine <-> CO(2) + 2-phenylacetamide in the intracellular. L-Phenylalanine:oxygen 2-oxidoreductase (decarboxylating) (EC 1.11.1.21, 1.11.1.7), encoded by katG or katG. KEGG R00698.
- H2O + dioxygen + L-phenylalanine <-> NH4(+) + keto-phenylpyruvate + hydrogen peroxide in the intracellular. L-Phenylalanine:oxygen oxidoreductase (deaminating) (EC 1.4.3.2), encoded by hisC or VP_RS09230 or VP_RS19660. KEGG R00689.
- H2O + D-phenylalanine zwitterion + an oxidized electron acceptor <-> NH4(+) + keto-phenylpyruvate + AH2 in the intracellular. D-phenylalanine:acceptor oxidoreductase (deaminating) (EC 1.4.99.1), encoded by VP_RS02995 or VP_RS06465. KEGG R01374.
- H2O + NAD(+) + L-phenylalanine <-> H(+) + NADH(2-) + NH4(+) + keto-phenylpyruvate in the intracellular. L-phenylalanine:NAD+ oxidoreductase (deaminating) (EC 1.4.1.20, 1.4.1.9), encoded by hisC or VP_RS09230 or VP_RS19660. KEGG R00688.
- H(+) + NADH(2-) + acetyl-CoA(4-) <-> CoA + acetaldehyde + NAD(+) in the intracellular. acetaldehyde:NAD+ oxidoreductase (CoA-acetylating) (EC 1.2.1.10), encoded by adhE or MetaCyc_GHK4_3994_MONOMER or MetaCyc_GHK4_4362_MONOMER or MetaCyc_GHK4_1754_MONOMER or MetaCyc_GHK4_1827_MONOMER or MetaCyc_GHK4_1828_MONOMER. KEGG R00228.
- H(+) + NADH(2-) + 3-oxoadipyl-CoA(5-) <-> 3-hydroxyadipyl-CoA + NAD(+) in the intracellular. (S)-3-hydroxyacyl-CoA:NAD+ oxidoreductase (EC 1.1.1.157, 1.1.1.35), encoded by fadB or fadJ or MetaCyc_GHK4_30_MONOMER or MetaCyc_GHK4_2265_MONOMER. KEGG R06941.
- H2O + 2,3-didehydroadipoyl-CoA <-> 3-hydroxyadipyl-CoA in the intracellular. (3S)-3-hydroxyacyl-CoA hydro-lyase (EC 4.2.1.17), encoded by fadB or fadJ. KEGG R06942.
- H(+) + NADH(2-) + phenylacetaldehyde <-> 2-phenylethanol + NAD(+) in the intracellular. Phenylethylalcohol:NAD+ oxidoreductase (EC 1.1.1.1, 1.1.1.90), encoded by MetaCyc_GHK4_3294_MONOMER or MetaCyc_GHK4_3798_MONOMER or MetaCyc_GHK4_1476_MONOMER or MetaCyc_GHK4_2177_MONOMER. KEGG R02611.
- pyruvate + L-phenylalanine <-> keto-phenylpyruvate + L-alanine zwitterion in the intracellular. L-phenylalanine:pyruvate aminotransferase (EC 2.6.1.58), encoded by hisC or VP_RS09230 or VP_RS19660. KEGG R00692.
- H2O + 2-(1,2-epoxy-1,2-dihydrophenyl)acetyl-CoA + NADP(+) <-> H(+) + dioxygen + phenylacetyl-CoA(4-) + NADPH in the intracellular. phenylacetyl-CoA:oxygen oxidoreductase (1,2-epoxidizing) (EC 1.14.13.149), encoded by MetaCyc_GHK4_1237_MONOMER. KEGG R09838.
- diphosphate(3-) + AMP + phenylacetyl-CoA(4-) <-> CoA + ATP + phenylacetate in the intracellular. Phenylacetate:CoA ligase (EC 6.2.1.-, 6.2.1.30), encoded by VP_RS20665 or MetaCyc_GHK4_4387_MONOMER. KEGG R02539.
- CoA + 3-oxoadipyl-CoA(5-) <-> acetyl-CoA(4-) + succinyl-CoA(5-) in the intracellular. Succinyl-CoA:acetyl-CoA C-acyltransferase (EC 2.3.1.-, 2.3.1.16, 2.3.1.174), encoded by fadA or fadI. KEGG R00829.
- H2O + oxepin-CoA <-> 3-oxo-5,6-dehydrosuberyl-CoA semialdehyde in the intracellular. 2-oxepin-2(3H)-ylideneacetyl-CoA hydrolyase (EC 3.7.1.16), no gene assigned. KEGG R09836.
- H2O + 3-oxo-5,6-dehydrosuberyl-CoA semialdehyde + NADP(+) <-> 2 H(+) + 3-oxo-5,6-dehydrosuberyl-CoA + NADPH in the intracellular. 3-oxo-5,6-dehydrosuberyl-CoA semialdehyde:NADP+ oxidoreductase (EC 1.17.1.7), no gene assigned. KEGG R09820.
- oxepin-CoA <-> 2-(1,2-epoxy-1,2-dihydrophenyl)acetyl-CoA in the intracellular. 2-(1,2-epoxy-1,2-dihydrophenyl)acetyl-CoA isomerase (EC 5.3.3.18), encoded by MetaCyc_GHK4_4360_MONOMER. KEGG R09837.